Reactions with no subsystem in an organism or community that the file does not name
Subsystem of L_lactis_fbc_delGLNS_delGLUSx_delGLUSy (behzadk/ParaGEM), a genome-scale metabolic model of an organism or community that the file does not name. It holds 11 reactions and 9 genes.

1. Glutathione peroxidase
   Oxidized glutathione + 2 H2O ⇌ 2 Reduced glutathione + Hydrogen peroxide  (extracellular space)
   Genes: AAK05462_1

2. IMP cyclohydrolase, EC 3.5.4.10
   5-Formamido-1-(5-phospho-D-ribosyl)imidazole-4-carboxamide → H2O + IMP  (cytosol)
   Genes: AAK05616_1

3. Acetohydroxy acid isomeroreductase, EC 1.1.1.86
   (S)-2-Acetolactate + H+ + NADPH → (R)-2,3-Dihydroxy-3-methylbutanoate + NADP+  (cytosol)
   Genes: AAK05324_1

4. Nicotinate phosphoribosyltransferase
   Nicotinate D-ribonucleotide + Diphosphate ⇌ H+ + Nicotinate + 5-Phospho-alpha-D-ribose 1-diphosphate  (cytosol)
   Genes: AAK05198_1

5. Pyruvate synthase
   CoA + Pyruvate + Ferredoxin (oxidized form 4:2) ⇌ Acetyl-CoA + CO2 + H+ + Ferredoxin (reduced form 4:2)  (cytosol)
   Genes: AAK04520_1

6. Hydroxymethylglutaryl CoA synthase (ir), EC 2.3.3.10
   Acetoacetyl-CoA + Acetyl-CoA + H2O → CoA + H+ + Hydroxymethylglutaryl CoA C27H39N7O20P3S  (cytosol)
   Genes: AAK05670_1

7. Hydroxymethylglutaryl CoA reductase (ir), EC 1.1.1.34
   2 H+ + 2 NADPH + Hydroxymethylglutaryl CoA C27H39N7O20P3S → CoA + 2 NADP+ + R Mevalonate  (cytosol)
   Genes: AAK05668_1

8. SCYSSL
   2 Reduced glutathione + S-Sulfo-L-cysteine ⇌ L-Cysteine + Oxidized glutathione + H+ + Sulfite  (cytosol)

9. O succinylhomoserine lyase  L cysteine
   L-Cysteine + O-Succinyl-L-homoserine → H+ + Succinate + L Cystathionine  (cytosol)
   Genes: AAK06015_1

10. Cystathionine g lyase
   H2O + L Cystathionine → 2-Oxobutanoate + L-Cysteine + Ammonium  (cytosol)
   Genes: AAK04879_1

11. Biomass reaction
   0.0002165 10-Formyltetrahydrofolate + 0.498716 L-Alanine + 0.0002165 S-Adenosyl-L-methionine + 0.28717 L-Arginine + 0.234029 L-Asparagine + 0.234029 L-Aspartate + 52.5472 ATP + 0.00505328 Calcium + 0.00505328 Chloride + 0.00055921 CoA + 9.70851e-05 Co2+ + 0.129616 CTP + 0.000688333 Cu2+ + 0.0889105 L-Cysteine + 0.0254033 DATP + 0.0262295 DCTP + 0.0262295 DGTP + 0.0254033 DTTP + 0.0002165 FAD + 0.00651927 Fe2+ + 0.00758041 Fe3+ + 0.255489 L-Glutamine + 0.255489 L-Glutamate + 0.59478 Glycine + 0.000970851 Glycerol teichoic acid n45 unlinked unsubstituted + 0.000970851 Glycerol teichoic acid n45 unlinked D ala substituted + 0.000970851 Glycerol teichoic acid n45 unlinked glucose substituted + 0.208826 GTP + 47.1848 H2O + 0.0919765 L-Histidine + 0.28206 L-Isoleucine + 0.189503 Potassium + 0.437399 L-Leucine + 4.85426e-05 Lipoteichoic acid n24 linked glucose substituted + 4.85426e-05 Lipoteichoic acid n24 linked N acetyl D glucosamine + 4.85426e-05 Lipoteichoic acid n24 linked D alanine substituted + 4.85426e-05 Lipoteichoic acid n24 linked unsubstituted + 0.333158 L-Lysine + 0.149206 L-Methionine + 0.00842213 Magnesium + 0.0002165 5,10-Methylenetetrahydrofolate + 0.000670858 Mn2+ + 9.70851e-05 Menaquinol 8 + 0.00177763 NAD+ + 0.00043397 NADP+ + 0.00970851 Peptidoglycan subunit of Bacillus subtilis + 0.179865 L-Phenylalanine + 0.214611 L-Proline + 0.0002165 Pyridoxal 5'-phosphate + 0.0002165 Riboflavin + 0.209502 L-Serine + 0.00421155 Sulfate + 0.0002165 5,6,7,8-Tetrahydrofolate + 0.0002165 Thiamine diphosphate + 0.246292 L-Threonine + 0.0551861 L-Tryptophan + 0.133876 L-Tyrosine + 0.139904 UTP + 0.410827 L-Valine + 0.00033106 Zinc → 52.3774 ADP + 52.3774 H+ + 52.3732 Phosphate + 0.751345 Diphosphate  (cytosol)

Genes: AAK04879_1, AAK05462_1, AAK05668_1, AAK05670_1, AAK05616_1, AAK05324_1, AAK05198_1, AAK04520_1, AAK06015_1